One subsystem of 60920.0 (lanl/friendlyNets), a genome-scale metabolic model of Sanguibacter keddieii: 65 reactions and 35 genes.
The model file names no subsystems; reactions are grouped by the subsystem or pathway that their identifiers have in BiGG, VMH, KEGG or MetaCyc, so a group may be only a fragment of its pathway.

reaction | equation | compartment | EC | gene rule | PMID
ATP:CMP phosphotransferase | ATP + CMP + H+ <=> ADP + CDP | cytosol | 2.7.4.14, 2.7.4.25 | ACZ21910.1 | -
2'-Deoxycytidine diphosphate:oxidized-thioredoxin 2'-oxidoreductase | CDP + trdrd => H2O + dCDP + trdox | cytosol | 1.17.4.1 | ACZ20970.1 and ACZ20968.1 and ACZ20969.1 | -
ATP:dCDP phosphotransferase | dCDP + ATP <=> dCTP + ADP | cytosol | 2.7.4.6 | ACZ22298.1 | -
dCTP:cytidine 5'-phosphotransferase | Cytidine + dCTP <=> CMP + H+ + dCDP | cytosol | 2.7.1.48 | ACZ21617.1 | -
ATP:dCMP phosphotransferase | dCMP + ATP + H+ <=> ADP + dCDP | cytosol | 2.7.4.14, 2.7.4.25 | ACZ21910.1 | -
dCTP:uridine 5'-phosphotransferase | Uridine + dCTP <=> H+ + UMP + dCDP | cytosol | 2.7.1.48 | ACZ21617.1 | -
dATP:uridine 5'-phosphotransferase | dATP + Uridine <=> dADP + H+ + UMP | cytosol | 2.7.1.48 | ACZ21617.1 | -
Uridine 5'-monophosphate phosphohydrolase | H2O + UMP => Phosphate + Uridine | cytosol | 3.1.3.5 | ACZ23416.1 or ACZ20741.1 | -
dTTP:uridine 5'-phosphotransferase | Uridine + TTP => H+ + UMP + dTDP | cytosol | 2.7.1.48 | ACZ21617.1 | -
dGTP:uridine 5'-phosphotransferase | dGTP + Uridine <=> H+ + UMP + dGDP | cytosol | 2.7.1.48 | ACZ21617.1 | -
ATP:UMP phosphotransferase | ATP + H+ + UMP <=> ADP + UDP | cytosol | 2.7.4.14, 2.7.4.22, 2.7.4.4 | ACZ22274.1 | -
dUTP:uridine 5'-phosphotransferase | Uridine + dUTP <=> H+ + UMP + dUDP | cytosol | 2.7.1.48 | ACZ21617.1 | -
ITP:uridine 5'-phosphotransferase | ITP + Uridine <=> H+ + IDP + UMP | cytosol | 2.7.1.48 | ACZ21617.1 | -
ITP:cytidine 5'-phosphotransferase | ITP + Cytidine <=> IDP + CMP + H+ | cytosol | 2.7.1.48 | ACZ21617.1 | -
dUTP:cytidine 5'-phosphotransferase | dUTP + Cytidine <=> dUDP + CMP + H+ | cytosol | 2.7.1.48 | ACZ21617.1 | -
ATP:dUDP phosphotransferase | ATP + dUDP <=> ADP + dUTP | cytosol | 2.7.4.6 | ACZ22298.1 | -
dUTP nucleotidohydrolase | H2O + dUTP => PPi + 2 H+ + dUMP | cytosol | 3.6.1.19, 3.6.1.23 | ACZ21547.1 | -
ATP:dUMP phosphotransferase | ATP + H+ + dUMP <=> ADP + dUDP | cytosol | 2.7.4.4, 2.7.4.9 | ACZ23154.1 | -
2'-Deoxyuridine 5'-monophosphate phosphohydrolase | H2O + dUMP => Phosphate + Deoxyuridine | cytosol | 3.1.3.5 | ACZ20741.1 or ACZ23416.1 | -
ATP:deoxyuridine 5'-phosphotransferase | Deoxyuridine + ATP => dUMP + ADP + H+ | cytosol | 2.7.1.21 | ACZ21231.1 | -
5,10-Methylenetetrahydrofolate:dUMP C-methyltransferase | 5-10-Methylenetetrahydrofolate + dUMP => dTMP + Dihydrofolate | cytosol | 2.1.1.45 | ACZ22246.1 | -
Thymidylate 5'-phosphohydrolase | dTMP + H2O => Phosphate + Thymidine | cytosol | 3.1.3.35, 3.1.3.5 | ACZ20741.1 or ACZ23416.1 | -
thymidine:phosphate deoxy-alpha-D-ribosyltransferase | Thymidine + Phosphate <=> Thymine + deoxyribose-1-phosphate | cytosol | 2.4.2.2, 2.4.2.4 | ACZ22475.1 | -
deoxyuridine:orthophosphate 2-deoxy-D-ribosyltransferase | Phosphate + Deoxyuridine <=> Uracil + deoxyribose-1-phosphate | cytosol | 2.4.2.1, 2.4.2.23, 2.4.2.3 | ACZ22462.1 or ACZ22475.1 | -
UMP:diphosphate phospho-alpha-D-ribosyltransferase | Uracil + PRPP => PPi + H+ + UMP | cytosol | 2.4.2.9 | ACZ21722.1 and ACZ20414.1 | -
Uridine:phosphate alpha-D-ribosyltransferase | Phosphate + Uridine <=> Uracil + Ribose 1-phosphate | cytosol | 2.4.2.2, 2.4.2.3 | ACZ22475.1 | -
Cytidine:orthophosphate alpha-D-ribosyltransferase | Phosphate + Cytidine <=> Cytosine + Ribose 1-phosphate | cytosol | 2.4.2.2 | ACZ22475.1 | -
Cytosine aminohydrolase | Cytosine + H2O + H+ => Uracil + NH3 | cytosol | 3.5.4.1 | ACZ22704.1 or ACZ21653.1 | -
ATP:thymidine 5'-phosphotransferase | ATP + Thymidine => ADP + H+ + dTMP | cytosol | 2.7.1.21 | ACZ21231.1 | -
ATP:dTMP phosphotransferase | ATP + H+ + dTMP <=> ADP + dTDP | cytosol | 2.7.4.12, 2.7.4.13, 2.7.4.9 | ACZ23154.1 | -
ATP:dTDP phosphotransferase | ATP + dTDP <=> ADP + TTP | cytosol | 2.7.4.6 | ACZ22298.1 | -
dTTP:cytidine 5'-phosphotransferase | TTP + Cytidine => CMP + H+ + dTDP | cytosol | 2.7.1.48 | ACZ21617.1 | -
dGTP:cytidine 5'-phosphotransferase | dGTP + Cytidine <=> CMP + H+ + dGDP | cytosol | 2.7.1.48 | ACZ21617.1 | -
UTP:uridine 5'-phosphotransferase | UTP + Uridine => UDP + H+ + UMP | cytosol | 2.7.1.48 | ACZ21617.1 | -
GTP:uridine 5'-phosphotransferase | GTP + Uridine => GDP + H+ + UMP | cytosol | 2.7.1.48 | ACZ21617.1 | -
ATP:uridine 5'-phosphotransferase | ATP + Uridine => ADP + H+ + UMP | cytosol | 2.7.1.48 | ACZ21617.1 | -
dATP:cytidine 5'-phosphotransferase | dATP + Cytidine <=> CMP + H+ + dADP | cytosol | 2.7.1.48 | ACZ21617.1 | -
dCTP aminohydrolase (dUMP-forming) | 2 H2O + dCTP => PPi + NH3 + H+ + dUMP | cytosol | 3.5.4.30 | ACZ23436.1 | -
NADPH:oxidized-thioredoxin oxidoreductase | NADPH + H+ + trdox <=> NADP + trdrd | cytosol | 1.6.4.5, 1.8.1.9 | ACZ21400.1 or ACZ20303.1 or ACZ23677.1 | -
2'-Deoxyuridine 5'-triphosphate:oxydized-thioredoxin 2'-oxidoreductase | trdrd + CTP => trdox + H2O + dCTP | cytosol | 1.17.4.2 | ACZ22068.1 | -
2'-Deoxyuridine 5'-triphosphate:oxydized-thioredoxin 2'-oxidoreductase | UTP + trdrd => H2O + dUTP + trdox | cytosol | 1.17.4.2 | ACZ22068.1 | -
2'-Deoxyuridine 5'-diphosphate:oxidized-thioredoxin 2'-oxidoreductase | UDP + trdrd => H2O + dUDP + trdox | cytosol | 1.17.4.1 | ACZ20970.1 and ACZ20968.1 and ACZ20969.1 | -
ATP:CDP phosphotransferase | ATP + CDP <=> ADP + CTP | cytosol | 2.7.4.6 | ACZ22298.1 | -
CTP diphosphohydrolase (diphosphate-forming) | H2O + CTP => PPi + CMP + 2 H+ | cytosol | 3.6.1.-, 3.6.1.65, 3.6.1.8 | ACZ20737.1 | -
ATP:2'-deoxy-5-hydroxymethylcytidine-5'-diphosphate phosphotransferase | 2'-Deoxy-5-hydroxymethylcytidine-5'-diphosphate + ATP => 2'-Deoxy-5-hydroxymethylcytidine-5'-triphosphate + ADP | cytosol | 2.7.4.6 | ACZ22298.1 | -
2'-Deoxycytidine 5'-monophosphate phosphohydrolase | H2O + dCMP => Deoxycytidine + Phosphate | cytosol | 3.1.3.-, 3.1.3.5 | ACZ23416.1 or ACZ20741.1 | -
Deoxycytidine aminohydrolase | H2O + H+ + Deoxycytidine => NH3 + Deoxyuridine | cytosol | 3.5.4.14, 3.5.4.5 | ACZ22476.1 | -
Orotidine-5'-phosphate:diphosphate phospho-alpha-D-ribosyl-transferase | PRPP + Orotate => PPi + H+ + Orotidylic acid | cytosol | 2.4.2.10 | ACZ23419.1 | -
orotidine-5'-phosphate carboxy-lyase (UMP-forming) | Orotidylic acid + H+ => UMP + CO2 | cytosol | 4.1.1.23 | ACZ21728.1 | -
(S)-Dihydroorotate amidohydrolase | H2O + S-Dihydroorotate <=> N-Carbamoyl-L-aspartate + H+ | cytosol | 3.5.2.3 | ACZ21724.1 | -
Cytidine-5'-monophosphate phosphohydrolase | H2O + CMP => Phosphate + Cytidine | cytosol | 3.1.3.5, 3.1.3.91 | ACZ20741.1 or ACZ23416.1 | -
GTP:cytidine 5'-phosphotransferase | GTP + Cytidine => GDP + CMP + H+ | cytosol | 2.7.1.-, 2.7.1.48 | ACZ21617.1 | -
ATP:cytidine 5'-phosphotransferase | ATP + Cytidine => ADP + CMP + H+ | cytosol | 2.7.1.-, 2.7.1.213, 2.7.1.48 | ACZ21617.1 | -
UTP:cytidine 5'-phosphotransferase | UTP + Cytidine => UDP + CMP + H+ | cytosol | 2.7.1.48 | ACZ21617.1 | -
Cytidine aminohydrolase | H2O + H+ + Cytidine => NH3 + Uridine | cytosol | 3.5.4.5 | ACZ22476.1 | -
5-Methylcytosine aminohydrolase | 5-Methylcytosine + H2O + H+ => NH3 + Thymine | cytosol | 3.5.4.1 | ACZ22704.1 or ACZ21653.1 | -
P1,P4-bis(5'-uridyl)-tetraphosphate uridylohydrolase | UppppU + H2O => UTP + H+ + UMP | cytosol | 3.6.1.17 | ACZ21286.1 | -
Uridine triphosphate pyrophosphohydrolase | H2O + UTP => PPi + 2 H+ + UMP | cytosol | 3.6.1.19, 3.6.1.8 | ACZ20737.1 | -
UTP:L-glutamine amido-ligase (ADP-forming) | H2O + ATP + L-Glutamine + UTP => ADP + Phosphate + L-Glutamate + CTP + 2 H+ | cytosol | 6.3.4.2 | ACZ22127.1 | -
UTP:ammonia ligase(ADP-forming) | ATP + NH3 + UTP => ADP + Phosphate + CTP + 2 H+ | cytosol | 6.3.4.2 | ACZ22127.1 | -
ATP:UDP phosphotransferase | ATP + UDP <=> ADP + UTP | cytosol | 2.7.4.6 | ACZ22298.1 | -
hydrogen-carbonate:L-glutamine amido-ligase (ADP-forming, carbamate-phosphorylating) | H2O + 2 ATP + L-Glutamine + H2CO3 => 2 ADP + Phosphate + L-Glutamate + 2 H+ + Carbamoylphosphate | cytosol | 6.3.5.5 | ACZ21727.1 and ACZ21726.1 | -
Carbamoyl-phosphate:L-aspartate carbamoyltransferase | L-Aspartate + Carbamoylphosphate => Phosphate + H+ + N-Carbamoyl-L-aspartate | cytosol | 2.1.3.2 | ACZ21723.1 | -
5,6-Dihydrouracil amidohydrolase | Hydrouracil + H2O => 3-Ureidopropanoate + H+ | cytosol | 3.5.2.2 | ACZ22334.1 | -
5,6-Dihydrothymine amidohydrolase | Dihydrothymine + H2O => 3-Ureidoisobutyrate + H+ | cytosol | 3.5.2.2 | ACZ22334.1 | -

Subsystem: Pyrimidine metabolism